Glyoxylate and dicarboxylate metabolism in Cutibacterium acnes
Subsystem of 1747.94 (emmamglass/PATHGENN), a genome-scale metabolic model of Cutibacterium acnes. It holds 11 reactions and 23 genes.
The model file names no subsystems; reactions are grouped by the subsystem or pathway that their identifiers have in BiGG, VMH, KEGG or MetaCyc, so a group may be only a fragment of its pathway.
Identifiers like pad:TIIST44_03400 are KEGG genes, often of other species, which seem to stand in for this genome's matching genes.

reaction | equation | compartment | EC | gene rule | PMID
rxn18964_c: 2-Keto-4-Hydroxyglutaric Aldolase | 4-Hydroxy-2-oxoglutarate <-> Glyoxalate + Pyruvate | cytosol | 4.1.3.16, 4.1.3.42 | pad:TIIST44_03400 or pad:TIIST44_06570 | -
rxn34300_c: Glycolate dehydrogenase (NAD) | NAD + Glycolate <-> NADH + Glyoxalate + H+ | cytosol | 1.1.1.26, 1.1.1.29, 1.1.99.14 | msd:MYSTI_05916 or cacn:RN83_11560 | -
rxn31381_c: CAT | 2 H2O2 -> 2 H2O + O2 | cytosol | 1.11.1.21, 1.11.1.6 | pad:TIIST44_05125 | -
rxn16825_c: (2S)-ethylmalonyl-CoA epimerase | Ethylmalonyl-CoA <-> (2R)-ethylmalonyl-CoA | cytosol | 5.1.99.1 | pak:HMPREF0675_4166 | -
rxn32194_c: Formyltetrahydrofolate Hydrolase | H2O + 10-Formyltetrahydrofolate <-> Formate + H+ + Tetrahydrofolate | cytosol | 3.5.1.10 | pad:TIIST44_01515 | -
rxn33328_c: Nad+ Oxidoreductase | Formate + NAD -> NADH + CO2 | cytosol | 1.17.1.9, 1.2.1.2 | dsf:UWK_01281 or ttr:Tter_1538 or pfla:Pflav_032410 | -
rxn19763_c: Aminomethyltransferase | Glycine + NAD + Tetrahydrofolate <-> NADH + CO2 + NH3 + 5-10-Methylenetetrahydrofolate | cytosol | 1.4.4.2, 1.8.1.4, 2.1.2.10 | halj:G9465_05670 or dru:Desru_3401 or cacn:RN83_04285 or pac:PPA1227 or pad:TIIST44_10730 or pad:TIIST44_10725 or pad:TIIST44_09215 or lbl:LBL_1389 | -
rxn01015_c: Hydroxypyruvate Aldose-Ketose-Isomerase | Hydroxypyruvate <-> Tartronate semialdehyde | cytosol | 5.3.1.22 | nga:Ngar_c07090 | -
rxn35247_c: Phosphoglycolate Phosphatase, Glyoxysomal | 2-Phosphoglycolate + H2O -> Phosphate + Glycolate | cytosol | 3.1.3.18 | cgy:CGLY_10085 | -
rxn34231_c: (S)-2-Hydroxy-Acid Oxidase | Glycolate + O2 -> H2O2 + Glyoxalate | cytosol | 1.1.3.15 | dsa:Desal_2571 or pak:HMPREF0675_3844 | -
rxn30763_c: (3R)-3-Hydroxybutanoyl-CoA hydro-lyase | (R)-3-Hydroxybutanoyl-CoA <-> H2O + Crotonyl-CoA | cytosol | 4.2.1.55 | afw:Anae109_2677 | -

Genes: halj:G9465_05670, dru:Desru_3401, cacn:RN83_04285, pac:PPA1227, pad:TIIST44_10730, pad:TIIST44_10725, pad:TIIST44_09215, lbl:LBL_1389, pad:TIIST44_03400, pad:TIIST44_06570, dsf:UWK_01281, ttr:Tter_1538, pfla:Pflav_032410, dsa:Desal_2571, pak:HMPREF0675_3844, pad:TIIST44_05125, pak:HMPREF0675_4166, pad:TIIST44_01515, msd:MYSTI_05916, cacn:RN83_11560, nga:Ngar_c07090, cgy:CGLY_10085, afw:Anae109_2677